AGORA2 Salmonella enterica subsp enterica serovar Agona str 72 A 52: Selenoamino acid metabolism
Organism: Salmonella enterica subsp enterica serovar Agona str 72 A 52
3 reactions and 4 genes.

- H2O + Se-Adenosylselenohomocysteine -> Adenosine + Selenohomocysteine in the cytosol. Se-Adenosylselenohomocysteine Hydrolase (EC 3.3.1.1), encoded by WP_001007164.1. MetaNetX MNXR4794.
- ATP + H2O + Selenide -> AMP + phosphate + Selenophosphate in the cytosol. Selenophosphate Synthase (EC 2.7.9.3), encoded by SA72_RS26940 or WP_000434528.1. MetaNetX MNXR84186.
- Selenophosphate + L-Seryl-tRNA(Sec) -> H+ + phosphate + L-Selenocysteinyl-tRNA(Sec) in the cytosol. selenocysteine synthase (EC 2.9.1.1), encoded by WP_000933973.1.

Genes: WP_001007164.1, WP_000933973.1, SA72_RS26940, WP_000434528.1